Pentose phosphate pathway in Helicobacter pylori 83
Subsystem of 585538.3 (emmamglass/PATHGENN), a genome-scale metabolic model of Helicobacter pylori 83. It holds 14 reactions and 14 genes.
The model file names no subsystems; reactions are grouped by the subsystem or pathway that their identifiers have in BiGG, VMH, KEGG or MetaCyc, so a group may be only a fragment of its pathway.
Gene identifiers with a prefix, such as hpx:HMPREF0462_1111, appear to be sequence matches in KEGG and can belong to other species.

1. 2-Dehydro-3-Deoxy-D-Gluconate-6-Phosphate D-Glyceraldehyde-3-Phosphate-Lyase (rxn03884_c), EC 4.1.2.-, 4.1.2.14
   2-Keto-3-deoxy-6-phosphogluconate ⇌ Pyruvate + Glyceraldehyde3-phosphate  (cytosol)
   Genes: hpx:HMPREF0462_1111

2. Transketolase (rxn34273_c), EC 2.2.1.1
   D-Xylulose5-phosphate + alpha-D-Ribose 5-phosphate ⇌ Glyceraldehyde3-phosphate + Sedoheptulose7-phosphate  (cytosol)
   Genes: hpx:HMPREF0462_0418

3. D-Fructose 6-phosphate:D-glyceraldehyde-3-phosphate glycolaldehyde transferase (rxn27536_c), EC 2.2.1.1
   D-Xylulose5-phosphate + D-Erythrose4-phosphate ⇌ Glyceraldehyde3-phosphate + 6-O-phosphonato-beta-D-fructofuranose  (cytosol)
   Genes: hpx:HMPREF0462_0418

4. 2-Deoxy-D-Ribose-5-Phosphate Acetaldehyde-Lyase (D-Glyceraldehyde-3-Phosphate-Forming) (rxn00784_c), EC 4.1.2.4
   deoxyribose-5-phosphate ⇌ Acetaldehyde + Glyceraldehyde3-phosphate  (cytosol)
   Genes: tid:Thein_0176

5. Transaldolase (rxn33318_c), EC 2.2.1.2
   Glyceraldehyde3-phosphate + Sedoheptulose7-phosphate ⇌ D-fructose-6-phosphate + D-Erythrose4-phosphate  (cytosol)
   Genes: hpx:HMPREF0462_1478

6. 5-phosphoribose isomerase (rxn38284_c), EC 5.3.1.6
   ribose-5-phosphate ⇌ D-Ribulose5-phosphate  (cytosol)
   Genes: hpo:HMPREF4655_21027

7. Phosphogluconate Dehydrogenase (Decarboxylating) (rxn38009_c), EC 1.1.1.351, 1.1.1.44
   NADP + 6-Phospho-D-gluconate ⇌ NADPH + CO2 + D-Ribulose5-phosphate  (cytosol)
   Genes: snu:SPNA45_01674

8. Erythrose-4-Phosphate Epimerase (rxn28146_c), EC 5.1.3.1
   D-Ribulose5-phosphate ⇌ D-Xylulose5-phosphate  (cytosol)
   Genes: hef:HPF16_1444

9. 5-phosphoribose pyrophosphorylase (rxn38273_c), EC 2.7.6.1
   ATP + ribose-5-phosphate ⇌ AMP + H+ + PRPP  (cytosol)
   Genes: hpx:HMPREF0462_0668

10. Phosphoglucomutase (rxn34262_c), EC 5.4.2.2, 5.4.2.7
   Ribose 1-phosphate ⇌ alpha-D-Ribose 5-phosphate  (cytosol)
   Genes: hpx:HMPREF0462_1291 or hpx:HMPREF0462_1192 or stur:STURON_00823

11. 6-phosphoglucose dehydrogenase (rxn38115_c), EC 1.1.1.49
   NADP + beta-D-Glucose 6-phosphate ⇌ 6-phospho-D-glucono-1-5-lactone + NADPH + H+  (cytosol)
   Genes: hpx:HMPREF0462_1113

12. 6-Phosphogluconolactonase (rxn19018_c), EC 3.1.1.31
   H2O + 6-phospho-D-glucono-1-5-lactone ⇌ H+ + 6-Phospho-D-gluconate  (cytosol)
   Genes: hpx:HMPREF0462_1114

13. 6-Phospho-D-gluconate hydro-lyase(2-dehydro-3-deoxy-6-phospho-D-gluconate-forming) (rxn15296_c), EC 4.2.1.12
   6-Phospho-D-gluconate → 2-Dehydro-3-deoxy-D-galactonate 6-phosphate + H2O  (cytosol)
   Genes: hpx:HMPREF0462_1112

14. 2-Deoxy-D-ribose 1-phosphate 1,5-phosphomutase (rxn01986_c), EC 5.4.2.7
   deoxyribose-1-phosphate ⇌ deoxyribose-5-phosphate  (cytosol)
   Genes: hpx:HMPREF0462_1192

Genes: hpx:HMPREF0462_0418, hpx:HMPREF0462_1111, hpx:HMPREF0462_1112, hpo:HMPREF4655_21027, hpx:HMPREF0462_0668, tid:Thein_0176, snu:SPNA45_01674, hpx:HMPREF0462_1291, hpx:HMPREF0462_1192, stur:STURON_00823, hpx:HMPREF0462_1113, hpx:HMPREF0462_1478, hef:HPF16_1444, hpx:HMPREF0462_1114